De Novo Triacylglycerol Biosynthesis TG(14:1(9Z)/20:4(5Z,8Z,11Z,14Z)/20:4(5Z,8Z,11Z,14Z)) (SMP0095873, PW096896)

Organism: Drosophila melanogaster
Category: Metabolic

Description
A triglyceride (TG, triacylglycerol, TAG, or triacylglyceride) is an ester derived from glycerol and three fatty acids. Triglycerides are the main constituents of body fat in humans and other animals, as well as vegetable fat (Wikipedia). De novo biosynthesis of triglycerides is also known as the phosphatidic acid pathway. All membrane-localized enzymes are coloured dark green in the image. First, dihydroxyacetone phosphate (or glycerone phosphate) from glycolysis is used by the cytoplasmic enzyme glycerol-3-phosphate dehydrogenase [NAD(+)] to synthesize sn-glycerol 3-phosphate. Second, the mitochondrial outer membrane enzyme glycerol-3-phosphate acyltransferase esterifies an acyl-group to the sn-1 position of sn-glycerol 3-phosphate to form 1-acyl-sn-glycerol 3-phosphate (lysophosphatidic acid or LPA). The next three steps are localized to the endoplasmic reticulum membrane. The enzyme 1-acyl-sn-glycerol-3-phosphate acyltransferase converts LPA into phosphatidic acid (1,2-diacyl-sn-glycerol 3-phosphate) by esterifying an acyl-group to the sn-2 position of the glycerol backbone. Next, phosphatidate phosphatase catalyzes the conversion of phosphatidic acid into diacylglycerol. Last, the enzyme diacylglycerol O-acyltransferase synthesizes triacylglycerol from diacylglycerol and a fatty acyl-CoA.

Steps
1. NADH + Dihydroxyacetone phosphate + Hydrogen Ion => NAD + Glycerol 3-phosphate; enzyme: Glycerol-3-phosphate dehydrogenase [NAD(+)], cytoplasmic (Gpdh)
2. Myristoleoyl-CoA + Glycerol 3-phosphate => Coenzyme A + LPA(14:1(9Z)/0:0); enzyme: BcDNA.GH07066 (mino)
3. Transport: LPA(14:1(9Z)/0:0) [Mitochondrial Outer Membrane] => LPA(14:1(9Z)/0:0) [Endoplasmic Reticulum Membrane]
4. Arachidonyl-CoA + LPA(14:1(9Z)/0:0) => Coenzyme A + PA(14:1(9Z)/20:4(5Z,8Z,11Z,14Z)); enzyme: 1-acyl-sn-glycerol-3-phosphate acyltransferase (Agpat1)
5. Water + PA(14:1(9Z)/20:4(5Z,8Z,11Z,14Z)) => DG(14:1(9Z)/20:4(5Z,8Z,11Z,14Z)/0:0) + Phosphate; enzyme: Phosphatidate phosphatase (wun)
6. Arachidonyl-CoA + DG(14:1(9Z)/20:4(5Z,8Z,11Z,14Z)/0:0) => Coenzyme A + TG(14:1(9Z)/20:4(5Z,8Z,11Z,14Z)/20:4(5Z,8Z,11Z,14Z)); enzyme: O-acyltransferase (CG8112)

Linked pathways
Glycolysis via Dihydroxyacetone phosphate

Proteins
Putative phosphatidate phosphatase (wun, Q9V576); BcDNA.GH07066 (mino, Q9Y137); O-acyltransferase (CG8112, Q8MYW9); 1-acyl-sn-glycerol-3-phosphate acyltransferase (Agpat1, Q9VYJ4); Glycerol-3-phosphate dehydrogenase [NAD(+)], cytoplasmic (Gpdh, Q9VML0)

Metabolites
Arachidonyl-CoA; Coenzyme A; DG(14:1(9Z)/20:4(5Z,8Z,11Z,14Z)/0:0); Dihydroxyacetone phosphate; Glycerol 3-phosphate; Hydrogen Ion; LPA(14:1(9Z)/0:0); Myristoleoyl-CoA; NAD; NADH; PA(14:1(9Z)/20:4(5Z,8Z,11Z,14Z)); Phosphate; TG(14:1(9Z)/20:4(5Z,8Z,11Z,14Z)/20:4(5Z,8Z,11Z,14Z)); Water